Threonine and Lysine Metabolism in Escherichia coli str. K-12 substr. MG1655
Subsystem of Published model iJO1366, a genome-scale metabolic model of Escherichia coli str. K-12 substr. MG1655. It holds 17 reactions and 18 genes.
The model file names no subsystems; reactions are grouped by the subsystem or pathway that their identifiers have in BiGG, VMH, KEGG or MetaCyc, so a group may be only a fragment of its pathway.

1. aspartate kinase (ASPK), EC 2.7.2.4
   L-Aspartate + ATP ⇌ 4-Phospho-L-aspartate + ADP  (cytoplasm)
   Genes: thrA or metL or lysC

2. aspartate-semialdehyde dehydrogenase (ASAD), EC 1.2.1.11
   L-Aspartate 4-semialdehyde + Nicotinamide adenine dinucleotide phosphate + Phosphate ⇌ 4-Phospho-L-aspartate + H+ + Nicotinamide adenine dinucleotide phosphate - reduced  (cytoplasm)
   Genes: asd

3. L-allo-threonine dehydrogenase (ATHRDHr), EC 1.1.1.381
   L-Allo-threonine + Nicotinamide adenine dinucleotide phosphate ⇌ L-2-Amino-3-oxobutanoate + H+ + Nicotinamide adenine dinucleotide phosphate - reduced  (cytoplasm)
   Genes: ydfG

4. L-2-amino-3-oxobutanoate decarboxylation (spontaneous) (AOBUTDs), EC 1.1.1.381
   L-2-Amino-3-oxobutanoate + H+ → Aminoacetone + CO2  (cytoplasm)
   Genes: none (spontaneous)

5. aminopropanol dehydrogenase reversible (APPLDHr), EC 1.1.1.75, 2.3.1.37
   Aminoacetone + H+ + Nicotinamide adenine dinucleotide - reduced ⇌ 1-Aminopropan-2-ol + Nicotinamide adenine dinucleotide  (cytoplasm)
   Genes: gldA

6. homoserine dehydrogenase (NADPH) (HSDy), EC 1.1.1.3
   L-Homoserine + Nicotinamide adenine dinucleotide phosphate ⇌ L-Aspartate 4-semialdehyde + H+ + Nicotinamide adenine dinucleotide phosphate - reduced  (cytoplasm)
   Genes: metL or thrA

7. dihydrodipicolinate synthase (DHDPS)
   L-Aspartate 4-semialdehyde + Pyruvate → 2,3-Dihydrodipicolinate + 2 H2O + H+  (cytoplasm)
   Genes: dapA

8. dihydrodipicolinate reductase (NADPH) (DHDPRy), EC 1.3.1.26
   2,3-Dihydrodipicolinate + H+ + Nicotinamide adenine dinucleotide phosphate - reduced → Nicotinamide adenine dinucleotide phosphate + 2,3,4,5-Tetrahydrodipicolinate  (cytoplasm)
   Genes: dapB

9. tetrahydrodipicolinate succinylase (THDPS), EC 2.3.1.117
   H2O + Succinyl-CoA + 2,3,4,5-Tetrahydrodipicolinate → Coenzyme A + N-Succinyl-2-L-amino-6-oxoheptanedioate  (cytoplasm)
   Genes: dapD

10. succinyldiaminopimelate transaminase (SDPTA), EC 2.6.1.17
   2-Oxoglutarate + N-Succinyl-LL-2,6-diaminoheptanedioate ⇌ L-Glutamate + N-Succinyl-2-L-amino-6-oxoheptanedioate  (cytoplasm)
   Genes: argD

11. homoserine kinase (HSK), EC 2.7.1.39
   ATP + L-Homoserine → ADP + H+ + O-Phospho-L-homoserine  (cytoplasm)
   Genes: thrB

12. threonine synthase (THRS), EC 4.2.3.1
   H2O + O-Phospho-L-homoserine → Phosphate + L-Threonine  (cytoplasm)
   Genes: thrC

13. phospho-L-threonine phosphatase (periplasmic) (PTHRpp), EC 3.1.3
   H2O + L-Threonine O-3-phosphate → Phosphate + L-Threonine  (periplasm)
   Genes: aphA

14. succinyl-diaminopimelate desuccinylase (SDPDS), EC 3.5.1.18
   H2O + N-Succinyl-LL-2,6-diaminoheptanedioate → LL-2,6-Diaminoheptanedioate + Succinate  (cytoplasm)
   Genes: dapE

15. diaminopimelate epimerase (DAPE), EC 5.1.1.7
   LL-2,6-Diaminoheptanedioate ⇌ meso-2,6-Diaminoheptanedioate  (cytoplasm)
   Genes: dapF

16. diaminopimelate decarboxylase (DAPDC), EC 4.1.1.20
   meso-2,6-Diaminoheptanedioate + H+ → CO2 + L-Lysine  (cytoplasm)
   Genes: lysA

17. lysine decarboxylase (LYSDC), EC 4.1.1.18
   H+ + L-Lysine → 1,5-Diaminopentane + CO2  (cytoplasm)
   Genes: ldcC or cadA